D-Alanine Metabolism (SMP0380124)

Organism: Escherichia coli O157:H7 str. EC4115
Category: Metabolite Pathway / Metabolic
Propagated by homology from SMP0000791

Summary:
L-Alanine is an essential component of both proteins and Peptidoglycan. Peptidoglycan also contain about three molecules of D-alanine for every L-alanine, comprising of only about 10% of the total alanine synthesized flowing into peptidoglycan. (More info can be found at L-alanine metabolism pathway: PW000788 or SMP0000810) In this pathway, D-amino acid dehydrogenase degrades D-alanine to form pyruvate, pyruvate then serving as a source of carbon for central metabolism. D-alanine can be formed by either biosynthetic alanine racemase or catabolic alanine racemase. D-alanine is required for forming cell wall peptidoglycan (murein). D-alanine is metabolized by ATP driven D-alanine ligase A and B resulting in D-alanyl-D-alanine. This product is incorporated into peptidoglycan biosynthesis.

References:
PMID 3528126, PMID 1630901, PMID 9278503, PMID 1993184, PMID 16738553, PMID 7906689, PMID 8905232, PMID 8335265, PMID 8265357, PMID 10428950